glucosinolate biosynthesis from tryptophan in an organism or community that the file does not name
Subsystem of MAG4 (Sahak212/metabolic_models), a genome-scale metabolic model of an organism or community that the file does not name. It holds 7 reactions and 1 gene.

1. L-Cysteine hydrogen-sulfide-lyase (deaminating; pyruvate-forming) (rxn00566_c0), EC 4.4.1.13, 4.4.1.6, 4.4.1.8
   H2O + L-Cysteine => H+ + Pyruvate + NH3 + H2S  (cytosol)
   Genes: contig_4_1381243_1379996

2. L-Cystine L-Cysteine-lyase (deaminating) (rxn01735_c0), EC 4.4.1.13, 4.4.1.6, 4.4.1.8
   H2O + L-Cystine <=> Pyruvate + NH3 + Thiocysteine  (cytosol)
   Genes: contig_4_1381243_1379996

3. Cystathionine L-homocysteine-lyase (deaminating) (rxn00950_c0), EC 4.4.1.13, 4.4.1.6, 4.4.1.8
   H2O + Cystathionine => Pyruvate + NH3 + Homocysteine  (cytosol)
   Genes: contig_4_1381243_1379996

4. Selenocystathionine L-homocysteine-lyase (deaminating) (rxn03379_c0), EC 4.4.1.13, 4.4.1.6, 4.4.1.8
   H2O + Selenocystathionine => Pyruvate + NH3 + Selenohomocysteine  (cytosol)
   Genes: contig_4_1381243_1379996

5. S-Alkyl-L-cysteine alkylthiol-lyase (deaminating) (rxn06282_c0), EC 4.4.1.13, 4.4.1.6, 4.4.1.8
   H2O + H+ + S-Alkyl-L-cysteine => Pyruvate + NH3 + Alkyl thiol  (cytosol)
   Genes: contig_4_1381243_1379996

6. RS-CH2-CH(NH3+)COO- thiol-lyase (deaminating) (rxn06404_c0), EC 4.4.1.13, 4.4.1.6, 4.4.1.8
   H2O + H+ + S-Aryl-L-cysteine => Pyruvate + NH3 + RSH  (cytosol)
   Genes: contig_4_1381243_1379996

7. L-cystathionine L-homocysteine-lyase (deaminating; pyruvate-forming) (rxn15166_c0), EC 4.4.1.13, 4.4.1.6, 4.4.1.8
   H2O + (2R)-2-azaniumyl-4-{[(2R)-2-azaniumyl-2-carboxylatoethyl]sulfanyl}butanoate => Pyruvate + NH3 + Homocysteine  (cytosol)
   Genes: contig_4_1381243_1379996